One subsystem of bin33.mdl (vicru93/Community-scale-metabolic-modelling-in-AD), a genome-scale metabolic model of an organism or community that the file does not name: 13 reactions and 16 genes.
The model file names no subsystems; reactions are grouped by the subsystem or pathway that their identifiers have in BiGG, VMH, KEGG or MetaCyc, so a group may be only a fragment of its pathway.

1. Transport of succinate, extracellular, EC 2.A.56.-.-
   Succinate [extracellular space] + H+ [extracellular space] <-> Succinate [cytosol] + H+ [cytosol]
   Genes: bin33.fa_assembly.RAST.CDS.1208 and bin33.fa_assembly.RAST.CDS.1208_mRNA

2. potassium irreversible transport via proton symporter, EC 2.A.37.-.-
   H+ [extracellular space] + K+ [extracellular space] <-> H+ [cytosol] + K+ [cytosol]
   Genes: (bin33.fa_assembly.RAST.CDS.1165 and bin33.fa_assembly.RAST.CDS.736 and bin33.fa_assembly.RAST.CDS.1165_mRNA and bin33.fa_assembly.RAST.CDS.736_mRNA) or (bin33.fa_assembly.RAST.CDS.1166_mRNA and bin33.fa_assembly.RAST.CDS.1166)

3. acetate reversible transport via proton symport, EC 2.A.1.13.-
   Acetate [extracellular space] + H+ [extracellular space] <-> Acetate [cytosol] + H+ [cytosol]
   Genes: bin33.fa_assembly.RAST.CDS.1208 and bin33.fa_assembly.RAST.CDS.1208_mRNA

4. L-lactate reversible transport via proton symport
   H+ [extracellular space] + L-Lactate [extracellular space] <-> H+ [cytosol] + L-Lactate [cytosol]
   Genes: bin33.fa_assembly.RAST.CDS.1089 and bin33.fa_assembly.RAST.CDS.1089_mRNA

5. Cobalt-ABC transport
   H2O [cytosol] + ATP [cytosol] + Co2+ [extracellular space] -> ADP [cytosol] + Phosphate [cytosol] + H+ [cytosol] + Co2+ [cytosol]
   Genes: bin33.fa_assembly.RAST.CDS.1656_mRNA and bin33.fa_assembly.RAST.CDS.1656

6. Hypoxanthine ion-coupled transport
   H+ [extracellular space] + HYXN [extracellular space] <-> H+ [cytosol] + HYXN [cytosol]
   Genes: (bin33.fa_assembly.RAST.CDS.650_mRNA and bin33.fa_assembly.RAST.CDS.650) or (bin33.fa_assembly.RAST.CDS.270_mRNA and bin33.fa_assembly.RAST.CDS.270)

7. Ammonia transport via diffusion
   NH3 [extracellular space] <-> NH3 [cytosol]

8. Methanol diffusion
   Methanol [extracellular space] <-> Methanol [cytosol]

9. acetaldehyde transport via diffusion (extracellular to periplasm)
   Acetaldehyde [cytosol] <-> Acetaldehyde [extracellular space]

10. sulfite transport via diffusion (extracellular to periplasm)
   Sulfite [cytosol] <-> Sulfite [extracellular space]

11. Thiamine transporter
   H+ [extracellular space] + Thiamin [extracellular space] -> H+ [cytosol] + Thiamin [cytosol]

12. GABA-specific permease
   H+ [extracellular space] + 5-Aminolevulinate [extracellular space] -> H+ [cytosol] + 5-Aminolevulinate [cytosol]

13. NADP transporter
   NADP [extracellular space] -> NADP [cytosol]

Genes: bin33.fa_assembly.RAST.CDS.1208, bin33.fa_assembly.RAST.CDS.1208_mRNA, bin33.fa_assembly.RAST.CDS.1165, bin33.fa_assembly.RAST.CDS.736, bin33.fa_assembly.RAST.CDS.1165_mRNA, bin33.fa_assembly.RAST.CDS.736_mRNA, bin33.fa_assembly.RAST.CDS.1166_mRNA, bin33.fa_assembly.RAST.CDS.1166, bin33.fa_assembly.RAST.CDS.1089, bin33.fa_assembly.RAST.CDS.1089_mRNA, bin33.fa_assembly.RAST.CDS.1656_mRNA, bin33.fa_assembly.RAST.CDS.1656, bin33.fa_assembly.RAST.CDS.650_mRNA, bin33.fa_assembly.RAST.CDS.650, bin33.fa_assembly.RAST.CDS.270_mRNA, bin33.fa_assembly.RAST.CDS.270

Subsystem: Transport, extracellular